GCF_001421965 (apachecolab/GEM-Generation-Pipeline): Pyruvate metabolism
Organism: an organism or community that the file does not name
14 reactions and 9 genes.
The model file names no subsystems; reactions are grouped by the subsystem or pathway that their identifiers have in BiGG, VMH, KEGG or MetaCyc, so a group may be only a fragment of its pathway.

- Acetate + ATP ⇌ Acetyl-adenylate + Diphosphate in the cytosol. AADb, encoded by WP_056003251.1.
- Acetyl-adenylate + CoA ⇌ Acetyl-CoA + AMP in the cytosol. AADa, encoded by WP_056003251.1.
- Acetyl-CoA + Phosphate ⇌ Acetyl phosphate + CoA in the cytosol. Phosphotransacetylase (EC 2.3.1.8), encoded by WP_056004486.1.
- Acetate + ATP + CoA → Acetyl-CoA + AMP + Diphosphate in the cytosol. Acetyl-CoA synthetase (EC 6.2.1.1), encoded by WP_056003251.1.
- Acetol cytosol + H+ + NADPH → (S)-Propane-1,2-diol + NADP+ in the cytosol. Aldose reductase (acetol), no gene assigned.
- FAD + L-Malate → FADH2 + Oxaloacetate in the cytosol. (S)-Malate:(acceptor) oxidoreductase (EC 1.1.5.4), encoded by WP_056000735.1.
- H+ + Oxaloacetate → CO2 + Pyruvate in the cytosol. Oxaloacetate decarboxylase (EC 1.1.1.38, 1.1.1.40, 4.1.1.3), encoded by WP_055994986.1.
- D-Lactate + NAD+ ⇌ H+ + NADH + Pyruvate in the cytosol. D-lactate dehydrogenase (EC 1.1.1.28), encoded by WP_235531680.1.
- ATP [cytosol] + H2O [cytosol] + Sodium [cytosol] → ADP [cytosol] + H+ [cytosol] + Sodium [extracellular space] + Phosphate [cytosol]. Sodium transport out via ABC system (EC 3.6.3.15, 3.6.3.7), encoded by WP_056002059.1.
- Acetaldehyde + H+ + NADH ⇌ Ethanol + NAD+ in the cytosol. Alcohol dehydrogenase  reverse rxn  acetaldehyde   ethanol (EC 1.1.1.1, 1.1.1.71), encoded by WP_056002666.1.
- Ethanol + NAD+ ⇌ Acetaldehyde + H+ + NADH in the cytosol. Alcohol dehydrogenase (ethanol) (EC 1.1.1.1, 1.1.1.71), encoded by WP_056002666.1.
- Reduced glutathione + Methylglyoxal → (R)-S-Lactoylglutathione in the cytosol. GLYCS_I, encoded by WP_055998922.1.
- H2O + (R)-S-Lactoylglutathione → Reduced glutathione + H+ + L-Lactate in the cytosol. GLYCS_II, encoded by WP_056002092.1.
- Reduced glutathione + D-Lactaldehyde + NAD+ ⇌ H+ + (R)-S-Lactoylglutathione + NADH in the cytosol. D-Lactaldehyde NAD+ oxidoreductase (glutathione-formylating), encoded by WP_056002666.1.